Phenylalanine metabolism in Eubacterium rectale ERR1203958
Subsystem of AGORA2 Eubacterium rectale ERR1203958, a genome-scale metabolic model of Eubacterium rectale ERR1203958, version 2.01. It holds 11 reactions and 13 genes.

reaction | equation | compartment | EC | gene rule | PMID
3-deoxy-D-arabino-heptulosonate 7-phosphate synthetase | D-Erythrose 4-phosphate + H2O + Phosphoenolpyruvate → 2-Dehydro-3-deoxy-D-arabino-heptonate 7-phosphate + phosphate | cytosol | 4.1.2.15 | unknown genes and ERR1203958.contigs.RAST.CDS.1955 | -
3-dehydroquinate synthase | 2-Dehydro-3-deoxy-D-arabino-heptonate 7-phosphate → 3-Dehydroquinate + phosphate | cytosol | 4.2.3.4 | ERR1203958.contigs.RAST.CDS.1297 | -
3-dehydroquinate dehydratase, irreversible | 3-Dehydroquinate → 3-Dehydroshikimate + H2O | cytosol | 4.2.1.10 | ERR1203958.contigs.RAST.CDS.2107 | -
shikimate dehydrogenase | 3-Dehydroshikimate + H+ + NADPH ⇌ NADP+ + Shikimate | cytosol | 1.1.1.25 | ERR1203958.contigs.RAST.CDS.323 or ERR1203958.contigs.RAST.CDS.2109 | -
shikimate kinase | ATP + Shikimate → ADP + H+ + Shikimate 5-phosphate | cytosol | 2.7.1.71 | ERR1203958.contigs.RAST.CDS.2119 or ERR1203958.contigs.RAST.CDS.2103 | -
3-phosphoshikimate 1-carboxyvinyltransferase | Phosphoenolpyruvate + Shikimate 5-phosphate ⇌ 5-O-(1-Carboxyvinyl)-3-phosphoshikimate + phosphate | cytosol | 2.5.1.19 | ERR1203958.contigs.RAST.CDS.2914 | -
chorismate synthase | 5-O-(1-Carboxyvinyl)-3-phosphoshikimate → chorismate + phosphate | cytosol | 4.2.3.5 | ERR1203958.contigs.RAST.CDS.3192 | -
4-hydroxy-2-oxopentanoate aldolase | 4-Hydroxy-2-oxopentanoate → Acetaldehyde + Pyruvate | cytosol | 4.1.3.39 | ERR1203958.contigs.RAST.CDS.3140 | -
L-arogenate:2-oxoglutarate aminotransferase | L-Arogenate + Oxaloacetate ⇌ L-aspartate + Prephenate | cytosol | 2.6.1.57 | ERR1203958.contigs.RAST.CDS.1606 | -
prephenate dehydratase | H+ + Prephenate → CO2 + H2O + keto-phenylpyruvate | cytosol | 4.2.1.51 | ERR1203958.contigs.RAST.CDS.2890 | -
Phenylalanine Transaminase | 2-Oxoglutarate + L-phenylalanine ⇌ L-glutamate + keto-phenylpyruvate | cytosol | 2.6.1.1, 2.6.1.42, 2.6.1.5, 2.6.1.57, 2.6.1.58, 2.6.1.9 | ERR1203958.contigs.RAST.CDS.1606 or (ERR1203958.contigs.RAST.CDS.3094 and unknown gene) | -